One subsystem of 868_or_mb1_mdr_rdr_dp_mb2_lib_bz_fix (JorgeAEP/JorgeEspejel_MasterThesis), a genome-scale metabolic model of an organism or community that the file does not name: 212 reactions and 180 genes (part 1 of 2).
The model file names no subsystems; reactions are grouped by the subsystem or pathway that their identifiers have in BiGG, VMH, KEGG or MetaCyc, so a group may be only a fragment of its pathway.

1. 1,2 diacylglycerol transport via flipping (periplasm to cytoplasm, n-C12:0)
   1,2-Diacyl-sn-glycerol (didodecanoyl, n-C12:0) [periplasm] -> 1,2-Diacyl-sn-glycerol (didodecanoyl, n-C12:0) [cytosol]

2. 1,2 diacylglycerol transport via flipping (periplasm to cytoplasm, n-C14:0)
   1,2-Diacyl-sn-glycerol (ditetradecanoyl, n-C14:0) [periplasm] -> 1,2-Diacyl-sn-glycerol (ditetradecanoyl, n-C14:0) [cytosol]

3. 1,2 diacylglycerol transport via flipping (periplasm to cytoplasm, n-C14:1)
   1,2-Diacyl-sn-glycerol (ditetradec-7-enoyl, n-C14:1) [periplasm] -> 1,2-Diacyl-sn-glycerol (ditetradec-7-enoyl, n-C14:1) [cytosol]

4. 1,2 diacylglycerol transport via flipping (periplasm to cytoplasm, n-C16:1)
   1,2-Diacyl-sn-glycerol (dihexadec-9-enoyl, n-C16:1) [periplasm] -> 1,2-Diacyl-sn-glycerol (dihexadec-9-enoyl, n-C16:1) [cytosol]

5. 1,2 diacylglycerol transport via flipping (periplasm to cytoplasm, n-C18:0)
   1,2-Diacyl-sn-glycerol (dioctadecanoyl, n-C18:0) [periplasm] -> 1,2-Diacyl-sn-glycerol (dioctadecanoyl, n-C18:0) [cytosol]

6. 1,3-propanediol transporter (facilitated diffusion, periplasm)
   1,3-Propanediol [periplasm] <-> 1,3-Propanediol [cytosol]

7. 2 5 diketo D gluconate transport via proton symport  reversible  periplasm
   2,5-diketo-D-gluconate [periplasm] + H+ [periplasm] -> 2,5-diketo-D-gluconate [cytosol] + H+ [cytosol]

8. 2-Acyl-sn-glycero-3-phosphatidate (n-C16:0) transporter via facilitated diffusion (periplasm)
   2-hexadecanoyl-sn-glycerol 3-phosphate [periplasm] -> 2-hexadecanoyl-sn-glycerol 3-phosphate [cytosol]
   Genes: NCJNGA_00892

9. 2-Acyl-sn-glycero-3-phosphatidate (n-C18:1) transporter via facilitated diffusion (periplasm)
   2-octadec-11-enoyl-sn-glycerol 3-phosphate [periplasm] -> 2-octadec-11-enoyl-sn-glycerol 3-phosphate [cytosol]
   Genes: NCJNGA_00892

10. 2-Acyl-sn-glycero-3-phosphoethanolamine (n-C12:0) transporter via facilitated diffusion (periplasm)
   2-Acyl-sn-glycero-3-phosphoethanolamine (n-C12:0) [periplasm] -> 2-Acyl-sn-glycero-3-phosphoethanolamine (n-C12:0) [cytosol]
   Genes: NCJNGA_00892

11. 2-Acyl-sn-glycero-3-phosphoethanolamine (n-C14:0) transporter via facilitated diffusion (periplasm)
   2-Acyl-sn-glycero-3-phosphoethanolamine (n-C14:0) [periplasm] -> 2-Acyl-sn-glycero-3-phosphoethanolamine (n-C14:0) [cytosol]
   Genes: NCJNGA_00892

12. 2-Acyl-sn-glycero-3-phosphoethanolamine (n-C14:1) transporter via facilitated diffusion (periplasm)
   2-Acyl-sn-glycero-3-phosphoethanolamine (n-C14:1) [periplasm] -> 2-Acyl-sn-glycero-3-phosphoethanolamine (n-C14:1) [cytosol]
   Genes: NCJNGA_00892

13. 2-Acyl-sn-glycero-3-phosphoethanolamine (n-C16:0) transporter via facilitated diffusion (periplasm)
   2-Acyl-sn-glycero-3-phosphoethanolamine (n-C16:0) [periplasm] -> 2-Acyl-sn-glycero-3-phosphoethanolamine (n-C16:0) [cytosol]
   Genes: NCJNGA_00892

14. 2-Acyl-sn-glycero-3-phosphoethanolamine (n-C16:1) transporter via facilitated diffusion (periplasm)
   2-Acyl-sn-glycero-3-phosphoethanolamine (n-C16:1) [periplasm] -> 2-Acyl-sn-glycero-3-phosphoethanolamine (n-C16:1) [cytosol]
   Genes: NCJNGA_00892

15. 2-Acyl-sn-glycero-3-phosphoethanolamine (n-C18:0) transporter via facilitated diffusion (periplasm)
   2-Acyl-sn-glycero-3-phosphoethanolamine (n-C18:0) [periplasm] -> 2-Acyl-sn-glycero-3-phosphoethanolamine (n-C18:0) [cytosol]
   Genes: NCJNGA_00892

16. 2-Acyl-sn-glycero-3-phosphoethanolamine (n-C18:1) transporter via facilitated diffusion (periplasm)
   2-Acyl-sn-glycero-3-phosphoethanolamine (n-C18:1) [periplasm] -> 2-Acyl-sn-glycero-3-phosphoethanolamine (n-C18:1) [cytosol]
   Genes: NCJNGA_00892

17. 2-Acyl-sn-glycero-3-phosphoglycerol (n-C12:0) transporter via facilitated diffusion (periplasm)
   2-Acyl-sn-glycero-3-phosphoglycerol (n-C12:0) [periplasm] -> 2-Acyl-sn-glycero-3-phosphoglycerol (n-C12:0) [cytosol]
   Genes: NCJNGA_00892

18. 2-Acyl-sn-glycero-3-phosphoglycerol (n-C14:0) transporter via facilitated diffusion (periplasm)
   2-Acyl-sn-glycero-3-phosphoglycerol (n-C14:0) [periplasm] -> 2-Acyl-sn-glycero-3-phosphoglycerol (n-C14:0) [cytosol]
   Genes: NCJNGA_00892

19. 2-Acyl-sn-glycero-3-phosphoglycerol (n-C14:1) transporter via facilitated diffusion (periplasm)
   2-Acyl-sn-glycero-3-phosphoglycerol (n-C14:1) [periplasm] -> 2-Acyl-sn-glycero-3-phosphoglycerol (n-C14:1) [cytosol]
   Genes: NCJNGA_00892

20. 2-Acyl-sn-glycero-3-phosphoglycerol (n-C16:0) transporter via facilitated diffusion (periplasm)
   2-Acyl-sn-glycero-3-phosphoglycerol (n-C16:0) [periplasm] -> 2-Acyl-sn-glycero-3-phosphoglycerol (n-C16:0) [cytosol]
   Genes: NCJNGA_00892

21. 2-Acyl-sn-glycero-3-phosphoglycerol (n-C16:1) transporter via facilitated diffusion (periplasm)
   2-Acyl-sn-glycero-3-phosphoglycerol (n-C16:1) [periplasm] -> 2-Acyl-sn-glycero-3-phosphoglycerol (n-C16:1) [cytosol]
   Genes: NCJNGA_00892

22. 2-Acyl-sn-glycero-3-phosphoglycerol (n-C18:0) transporter via facilitated diffusion (periplasm)
   2-Acyl-sn-glycero-3-phosphoglycerol (n-C18:0) [periplasm] -> 2-Acyl-sn-glycero-3-phosphoglycerol (n-C18:0) [cytosol]
   Genes: NCJNGA_00892

23. 2-Acyl-sn-glycero-3-phosphoglycerol (n-C18:1) transporter via facilitated diffusion (periplasm)
   2-Acyl-sn-glycero-3-phosphoglycerol (n-C18:1) [periplasm] -> 2-Acyl-sn-glycero-3-phosphoglycerol (n-C18:1) [cytosol]
   Genes: NCJNGA_00892

24. H+/Isovalerate symport (periplasm)
   3-Methylbutanoic acid [periplasm] + H+ [periplasm] -> 3-Methylbutanoic acid [cytosol] + H+ [cytosol]
   Genes: NCJNGA_02295

25. Na+/Isovalerate symport (periplasm)
   3-Methylbutanoic acid [periplasm] + Sodium [periplasm] -> 3-Methylbutanoic acid [cytosol] + Sodium [cytosol]
   Genes: NCJNGA_02295

26. 4-hydroxybenzoate transport out via antiporter
   4-Hydroxybenzoate [cytosol] + H+ [periplasm] -> 4-Hydroxybenzoate [periplasm] + H+ [cytosol]
   Genes: NCJNGA_00415

27. Acetoacetate transport via proton symport  (periplasm)
   Acetoacetate [periplasm] + H+ [periplasm] -> Acetoacetate [cytosol] + H+ [cytosol]
   Genes: NCJNGA_02859

28. N-Acetyl-D-glucosamine transport via PEP:Pyr PTS  (periplasm)
   N-Acetyl-D-glucosamine [periplasm] + Phosphoenolpyruvate [cytosol] -> N-Acetyl-D-glucosamine 6-phosphate [cytosol] + Pyruvate [cytosol]
   Genes: NCJNGA_00011

29. Citrate transport via sodium symport  periplasm
   Cis-Aconitate [periplasm] + Sodium [periplasm] -> Cis-Aconitate [cytosol] + Sodium [cytosol]
   Genes: NCJNGA_04336 and NCJNGA_04337 and NCJNGA_04338

30. Cisaconitate transport periplasm
   Cis-Aconitate [periplasm] -> Cis-Aconitate [cytosol]
   Genes: NCJNGA_04336 and NCJNGA_04337 and NCJNGA_04338

31. Acetate reversible transport via proton symport (periplasm)
   Acetate [periplasm] + H+ [periplasm] -> Acetate [cytosol] + H+ [cytosol]
   Genes: NCJNGA_02295

32. Na+/Acetate symport (periplasm)
   Acetate [periplasm] + Sodium [periplasm] -> Acetate [cytosol] + Sodium [cytosol]
   Genes: NCJNGA_02295

33. AEP transport via ABC system periplasm
   2-Aminoethylphosphonate [periplasm] + ATP [cytosol] + H2O [cytosol] -> 2-Aminoethylphosphonate [cytosol] + ADP [cytosol] + H+ [cytosol] + Phosphate [cytosol]
   Genes: NCJNGA_03854 and NCJNGA_03855 and NCJNGA_03856

34. D-alanyl-D-alanine (DalaDala) transport via ABC system (periplasm)
   D-Alanyl-D-alanine [periplasm] + ATP [cytosol] + H2O [cytosol] -> ADP [cytosol] + D-Alanyl-D-alanine [cytosol] + H+ [cytosol] + Phosphate [cytosol]
   Genes: (NCJNGA_01211 and NCJNGA_01213 and NCJNGA_04154) or (NCJNGA_00957 and NCJNGA_01704 and NCJNGA_01928 and NCJNGA_03201) or (NCJNGA_01211 and NCJNGA_01212 and NCJNGA_01213 and NCJNGA_04154) or (NCJNGA_00957 and NCJNGA_01212 and NCJNGA_01703 and NCJNGA_01704 and NCJNGA_01926) or (NCJNGA_00957 and NCJNGA_01212 and NCJNGA_01704 and NCJNGA_01926 and NCJNGA_01928) or (NCJNGA_01165 and NCJNGA_01212 and NCJNGA_01213 and NCJNGA_01704 and NCJNGA_01705) or (NCJNGA_01212 and NCJNGA_01213 and NCJNGA_01704 and NCJNGA_01705 and NCJNGA_01926) or (NCJNGA_01212 and NCJNGA_01213 and NCJNGA_01704 and NCJNGA_01705 and NCJNGA_03230)

35. L-alanine transport via ABC system (periplasm)
   L-Alanine [periplasm] + ATP [cytosol] + H2O [cytosol] -> ADP [cytosol] + L-Alanine [cytosol] + H+ [cytosol] + Phosphate [cytosol]
   Genes: (NCJNGA_00742 and NCJNGA_01546) or (NCJNGA_01543 and NCJNGA_02733 and NCJNGA_03677) or (NCJNGA_01543 and NCJNGA_02733 and NCJNGA_03677 and NCJNGA_03679) or (NCJNGA_02951 and NCJNGA_03676 and NCJNGA_03677 and NCJNGA_03678 and NCJNGA_03679) or (NCJNGA_02951 and NCJNGA_03676 and NCJNGA_03677 and NCJNGA_03679 and NCJNGA_04211)

36. Ampicilin transport  periplasm
   Ampicillin [periplasm] -> Ampicillin [cytosol]

37. L-aspartate transport via ABC system (periplasm), EC 3.6.3.21
   L-Aspartate [periplasm] + ATP [cytosol] + H2O [cytosol] -> ADP [cytosol] + L-Aspartate [cytosol] + H+ [cytosol] + Phosphate [cytosol]
   Genes: (NCJNGA_01360 and NCJNGA_04176) or (NCJNGA_02371 and NCJNGA_04814 and NCJNGA_04816) or (NCJNGA_02371 and NCJNGA_04815 and NCJNGA_04816) or (NCJNGA_02371 and NCJNGA_04814 and NCJNGA_04815 and NCJNGA_04816)

38. L-aspartate uptake via facillitated diffusion
   L-Aspartate [periplasm] <-> L-Aspartate [cytosol]

39. Transport of (r)-3-hydroxybutanoate [extraorganism-cytosol](passive)
   (R)-3-Hydroxybutanoate [periplasm] + H+ [periplasm] -> (R)-3-Hydroxybutanoate [cytosol] + H+ [cytosol]
   Genes: NCJNGA_02479

40. Butanesulfonate transport via ABC system (periplasm)
   ATP [cytosol] + Butanesulfonate [periplasm] + H2O [cytosol] -> ADP [cytosol] + Butanesulfonate [cytosol] + H+ [cytosol] + Phosphate [cytosol]
   Genes: NCJNGA_00495 or NCJNGA_00830 or (NCJNGA_00495 and NCJNGA_00519) or (NCJNGA_01324 and NCJNGA_02798) or (NCJNGA_01327 and NCJNGA_02803) or (NCJNGA_02798 and NCJNGA_02799) or (NCJNGA_00495 and NCJNGA_00519 and NCJNGA_00520) or (NCJNGA_00519 and NCJNGA_00520 and NCJNGA_00523) or (NCJNGA_00519 and NCJNGA_00520 and NCJNGA_00612) or (NCJNGA_01324 and NCJNGA_02798 and NCJNGA_02799) or (NCJNGA_02797 and NCJNGA_02798 and NCJNGA_02799)

41. Butyrate transport via proton symport, reversible (periplasm)
   Butyrate (n-C4:0) [periplasm] + H+ [periplasm] -> Butyrate (n-C4:0) [cytosol] + H+ [cytosol]
   Genes: NCJNGA_02295

42. Butyrate transport via sodium symport (periplasm)
   Butyrate (n-C4:0) [periplasm] + Sodium [periplasm] -> Butyrate (n-C4:0) [cytosol] + Sodium [cytosol]
   Genes: NCJNGA_02295

43. Catechol transport via diffusion   periplasm
   Catechol [periplasm] <-> Catechol [cytosol]

44. Cadmium (Cd+2) transport out via proton antiport (periplasm)
   Cadmium [cytosol] + H+ [periplasm] + Potassium [periplasm] -> Cadmium [periplasm] + H+ [cytosol] + Potassium [cytosol]
   Genes: NCJNGA_00936 or (NCJNGA_00935 and NCJNGA_03110)

45. L-Cysteinylglycine (Cys-Gly) transport via ABC system (periplasm)
   ATP [cytosol] + Cys Gly [periplasm] + H2O [cytosol] -> ADP [cytosol] + Cys Gly [cytosol] + H+ [cytosol] + Phosphate [cytosol]
   Genes: (NCJNGA_00957 and NCJNGA_01704 and NCJNGA_01928 and NCJNGA_03201) or (NCJNGA_00957 and NCJNGA_01212 and NCJNGA_01703 and NCJNGA_01704 and NCJNGA_01926) or (NCJNGA_00957 and NCJNGA_01212 and NCJNGA_01704 and NCJNGA_01926 and NCJNGA_01928) or (NCJNGA_01165 and NCJNGA_01212 and NCJNGA_01213 and NCJNGA_01704 and NCJNGA_01705) or (NCJNGA_01212 and NCJNGA_01213 and NCJNGA_01704 and NCJNGA_01705 and NCJNGA_01926) or (NCJNGA_01212 and NCJNGA_01213 and NCJNGA_01704 and NCJNGA_01705 and NCJNGA_03230)

46. Cinnamic acid transport  diffusion  periplasm
   Trans-Cinnamate [cytosol] <-> Trans-Cinnamate [periplasm]

47. Chloramphenicol transport via diffusion  periplasm to cytosol
   Chloramphenicol [periplasm] -> Chloramphenicol [cytosol]

48. CO2 transporter via diffusion (periplasm)
   CO2 [periplasm] <-> CO2 [cytosol]
   Genes: none (spontaneous)

49. Cobalt transport out via proton antiporter (periplasm)
   Co2+ [cytosol] + H+ [periplasm] + Potassium [periplasm] -> Co2+ [periplasm] + H+ [cytosol] + Potassium [cytosol]
   Genes: NCJNGA_00936 or (NCJNGA_00935 and NCJNGA_03110)

50. L-carnitine outward transport (H+ antiport)
   L-Carnitine [periplasm] + H+ [periplasm] -> L-Carnitine [cytosol] + H+ [cytosol]
   Genes: NCJNGA_02837

51. Co transport via diffusion (periplasm to cytosol)
   Carbon monoxide [periplasm] <-> Carbon monoxide [cytosol]
   Genes: none (spontaneous)

52. D-alanine transport via ABC peptide transporter
   D-Alanine [periplasm] + ATP [cytosol] + H2O [cytosol] -> ADP [cytosol] + D-Alanine [cytosol] + H+ [cytosol] + Phosphate [cytosol]
   Genes: NCJNGA_02951 and NCJNGA_03676 and NCJNGA_03678 and NCJNGA_03679 and NCJNGA_04719

53. Deoxycytidine transport in via proton symport (periplasm)
   Deoxycytidine [periplasm] + H+ [periplasm] -> Deoxycytidine [cytosol] + H+ [cytosol]

54. Ethanesulfonate transport via ABC system (periplasm)
   ATP [cytosol] + Ethanesulfonate [periplasm] + H2O [cytosol] -> ADP [cytosol] + Ethanesulfonate [cytosol] + H+ [cytosol] + Phosphate [cytosol]
   Genes: NCJNGA_00495 or NCJNGA_00830 or (NCJNGA_00495 and NCJNGA_00519) or (NCJNGA_01327 and NCJNGA_02803) or (NCJNGA_00495 and NCJNGA_00519 and NCJNGA_00520) or (NCJNGA_00519 and NCJNGA_00520 and NCJNGA_00523) or (NCJNGA_00519 and NCJNGA_00520 and NCJNGA_00612) or (NCJNGA_02797 and NCJNGA_02798 and NCJNGA_02799)

55. Ethanol reversible transport via diffusion (periplasm)
   Ethanol [periplasm] <-> Ethanol [cytosol]
   Genes: none (spontaneous)

56. Fatty-acid--CoA ligase (isobutanoate transport via vectoral Co-A coupling)
   ATP [cytosol] + CoA [cytosol] + H+ [periplasm] + Isobutyrate [periplasm] -> AMP [cytosol] + H+ [cytosol] + Isobutyryl-CoA [cytosol] + Diphosphate [cytosol]
   Genes: NCJNGA_02995

57. Fatty-acid--CoA ligase (butanoate transport via vectoral Co-A coupling)
   ATP [cytosol] + Butyrate (n-C4:0) [periplasm] + CoA [cytosol] + H+ [periplasm] -> AMP [cytosol] + Butanoyl-CoA [cytosol] + H+ [cytosol] + Diphosphate [cytosol]
   Genes: NCJNGA_02995

58. Fatty-acid--CoA ligase (isovalerate transport via vectoral Co-A coupling)
   3-Methylbutanoic acid [periplasm] + ATP [cytosol] + CoA [cytosol] + H+ [periplasm] -> AMP [cytosol] + H+ [cytosol] + Isovaleryl-CoA [cytosol] + Diphosphate [cytosol]
   Genes: NCJNGA_02995

59. Fatty-acid--CoA ligase (pentanoate / valerate transport via vectoral Co-A coupling)
   ATP [cytosol] + CoA [cytosol] + H+ [periplasm] + Pentanoate [periplasm] -> AMP [cytosol] + H+ [cytosol] + Diphosphate [cytosol] + Pentanoyl-CoA [cytosol]
   Genes: NCJNGA_02995 or NCJNGA_04301

60. Iron (III) transport via ABC system (GTP) (periplasm)
   Iron (Fe3+) [periplasm] + GTP [cytosol] + H2O [cytosol] -> Iron (Fe3+) [cytosol] + GDP [cytosol] + H+ [cytosol] + Phosphate [cytosol]
   Genes: NCJNGA_01964

61. Enterochelin transport2 via ABC system periplasm
   ATP [cytosol] + Enterochelin [cytosol] + H2O [cytosol] -> ADP [cytosol] + Enterochelin [periplasm] + H+ [cytosol] + Phosphate [cytosol]
   Genes: NCJNGA_03208 or NCJNGA_03209

62. Enterochelin transport (secretion)
   Enterochelin [cytosol] + H+ [periplasm] -> Enterochelin [periplasm] + H+ [cytosol]
   Genes: NCJNGA_03537 or NCJNGA_04918

63. Formamide transport
   Formamide [cytosol] <-> Formamide [periplasm]

64. Sn-glycerol-3-phosphocholine transport via ABC system (periplasm)
   ATP [cytosol] + Sn-Glycero-3-phosphocholine [periplasm] + H2O [cytosol] -> ADP [cytosol] + Sn-Glycero-3-phosphocholine [cytosol] + H+ [cytosol] + Phosphate [cytosol]
   Genes: NCJNGA_02012 and NCJNGA_02013 and NCJNGA_02014 and NCJNGA_02015

65. Sn-glycerol-3-phosphoethanolamine transport via ABC system (periplasm)
   ATP [cytosol] + Sn-Glycero-3-phosphoethanolamine [periplasm] + H2O [cytosol] -> ADP [cytosol] + Sn-Glycero-3-phosphoethanolamine [cytosol] + H+ [cytosol] + Phosphate [cytosol]
   Genes: NCJNGA_02012 and NCJNGA_02013 and NCJNGA_02014 and NCJNGA_02015

66. Sn-glycerol-3-phosphoglycerol transport via ABC system (periplasm)
   ATP [cytosol] + Glycerophosphoglycerol [periplasm] + H2O [cytosol] -> ADP [cytosol] + Glycerophosphoglycerol [cytosol] + H+ [cytosol] + Phosphate [cytosol]
   Genes: NCJNGA_02012 and NCJNGA_02013 and NCJNGA_02014 and NCJNGA_02015

67. Sn-glycerol-3-phosphoethanolamine transport via ABC system (periplasm)
   ATP [cytosol] + Sn-Glycero-3-phospho-1-inositol [periplasm] + H2O [cytosol] -> ADP [cytosol] + Sn-Glycero-3-phospho-1-inositol [cytosol] + H+ [cytosol] + Phosphate [cytosol]
   Genes: NCJNGA_02012 and NCJNGA_02013 and NCJNGA_02014 and NCJNGA_02015

68. Sn-glycerol-3-phosphoserine transport via ABC system (periplasm)
   ATP [cytosol] + Glycerophosphoserine [periplasm] + H2O [cytosol] -> ADP [cytosol] + Glycerophosphoserine [cytosol] + H+ [cytosol] + Phosphate [cytosol]
   Genes: NCJNGA_02012 and NCJNGA_02013 and NCJNGA_02014 and NCJNGA_02015

69. L-galactonate transport via proton symport (periplasm)
   L-Galactonate [periplasm] + H+ [periplasm] -> L-Galactonate [cytosol] + H+ [cytosol]
   Genes: NCJNGA_01918

70. D-galacturonate transport via proton symport, reversible (periplasm)
   D-Galacturonate [periplasm] + H+ [periplasm] -> D-Galacturonate [cytosol] + H+ [cytosol]
   Genes: NCJNGA_03919 or (NCJNGA_04615 and NCJNGA_04616 and NCJNGA_04617)

71. D-galactose transport via ABC system (periplasm), EC 3.6.3.17
   ATP [cytosol] + D-Galactose [periplasm] + H2O [cytosol] -> ADP [cytosol] + D-Galactose [cytosol] + H+ [cytosol] + Phosphate [cytosol]
   Genes: NCJNGA_03741 or (NCJNGA_02071 and NCJNGA_04569) or (NCJNGA_02071 and NCJNGA_04570) or (NCJNGA_03741 and NCJNGA_04570) or (NCJNGA_02071 and NCJNGA_04569 and NCJNGA_04570)

72. GAproton symport transport
   Gallic acid [periplasm] + H+ [periplasm] -> Gallic acid [cytosol] + H+ [cytosol]

73. D-glucuronate transport via proton symport, reversible (periplasm)
   D-Glucuronate [periplasm] + H+ [periplasm] -> D-Glucuronate [cytosol] + H+ [cytosol]
   Genes: NCJNGA_03919 or (NCJNGA_04615 and NCJNGA_04616 and NCJNGA_04617)

74. D-glucose transport via ABC system (periplasm), EC 3.6.3.17
   ATP [cytosol] + D-Glucose [periplasm] + H2O [cytosol] -> ADP [cytosol] + D-Glucose [cytosol] + H+ [cytosol] + Phosphate [cytosol]
   Genes: NCJNGA_03741 or (NCJNGA_03741 and NCJNGA_04570) or (NCJNGA_05181 and NCJNGA_05182 and NCJNGA_05183 and NCJNGA_05184)

75. D-glucose transport via PEP:Pyr PTS (periplasm)
   D-Glucose [periplasm] + Phosphoenolpyruvate [cytosol] -> D-Glucose 6-phosphate [cytosol] + Pyruvate [cytosol]
   Genes: NCJNGA_00011 or NCJNGA_00014 or (NCJNGA_00011 and NCJNGA_00014)

76. L-glutamine transport via ABC system (periplasm), EC 3.6.3.21
   ATP [cytosol] + L-Glutamine [periplasm] + H2O [cytosol] -> ADP [cytosol] + L-Glutamine [cytosol] + H+ [cytosol] + Phosphate [cytosol]
   Genes: (NCJNGA_00841 and NCJNGA_02911) or (NCJNGA_01359 and NCJNGA_04179) or (NCJNGA_04178 and NCJNGA_05122)

77. 4-aminobutyrate/glutamate antiport (periplasm)
   4-Aminobutanoate [cytosol] + L-Glutamate [periplasm] <-> 4-Aminobutanoate [periplasm] + L-Glutamate [cytosol]

78. L-glutamate transport via ABC system (periplasm), EC 3.6.3.21
   ATP [cytosol] + L-Glutamate [periplasm] + H2O [cytosol] -> ADP [cytosol] + L-Glutamate [cytosol] + H+ [cytosol] + Phosphate [cytosol]
   Genes: (NCJNGA_01360 and NCJNGA_04176) or (NCJNGA_02371 and NCJNGA_04814 and NCJNGA_04816) or (NCJNGA_02371 and NCJNGA_04815 and NCJNGA_04816) or (NCJNGA_02371 and NCJNGA_04814 and NCJNGA_04815 and NCJNGA_04816)

79. L-glutamate transport via proton symport, reversible (periplasm)
   L-Glutamate [periplasm] + H+ [periplasm] -> L-Glutamate [cytosol] + H+ [cytosol]
   Genes: NCJNGA_03506 and NCJNGA_03507

80. Na+/glutamate symport (periplasm)
   L-Glutamate [periplasm] + Sodium [periplasm] -> L-Glutamate [cytosol] + Sodium [cytosol]
   Genes: NCJNGA_00611 or (NCJNGA_03506 and NCJNGA_03507)

81. Sn-Glycerol 2-phosphate transport via ABC system (periplasm)
   ATP [cytosol] + Glycerol 2-phosphate [periplasm] + H2O [cytosol] -> ADP [cytosol] + Glycerol 2-phosphate [cytosol] + H+ [cytosol] + Phosphate [cytosol]
   Genes: NCJNGA_02012 and NCJNGA_02013 and NCJNGA_02014 and NCJNGA_02015

82. Sn-Glycerol 3-phosphate transport via ABC system (periplasm), EC 3.6.3.20
   ATP [cytosol] + Glycerol 3-phosphate [periplasm] + H2O [cytosol] -> ADP [cytosol] + Glycerol 3-phosphate [cytosol] + H+ [cytosol] + Phosphate [cytosol]
   Genes: NCJNGA_02012 and NCJNGA_02013 and NCJNGA_02014 and NCJNGA_02015

83. Glycerol transport via channel (periplasm)
   Glycerol [cytosol] <-> Glycerol [periplasm]
   Genes: none (spontaneous)

84. H2O transport via diffusion (periplasm)
   H2O [periplasm] <-> H2O [cytosol]
   Genes: NCJNGA_00967 (can also be spontaneous)

85. Hydrogen transport diffusion (periplasm)
   Hydrogen [periplasm] <-> Hydrogen [cytosol]
   Genes: none (spontaneous)

86. S 3 Hydroxyacetylthio acid transport diffusion C40   periplasm
   3 Hydroxy 4 acetylthiobutanoic acid [periplasm] <-> 3 Hydroxy 4 acetylthiobutanoic acid [cytosol]

87. Mercury  Hg2  transport via diffusion  periplasm to cytoplasm
   Mercury charged 2 [periplasm] -> Mercury charged 2 [cytosol]

88. H+/K+ gastric/non-gastric P-ATPase and ABC ATPase (periplasm), EC 3.6.3.10, 3.6.3.12
   ATP [cytosol] + H2O [cytosol] + Potassium [periplasm] -> ADP [cytosol] + H+ [periplasm] + Potassium [cytosol] + Phosphate [cytosol]
   Genes: NCJNGA_01978

89. L-homoserineserine efflux via proton symport
   H+ [periplasm] + L-Homoserine [cytosol] -> H+ [cytosol] + L-Homoserine [periplasm]
   Genes: NCJNGA_00885 or NCJNGA_03548

90. Citrate transport via sodium symport  periplasm
   Isocitrate [periplasm] + Sodium [periplasm] -> Isocitrate [cytosol] + Sodium [cytosol]
   Genes: NCJNGA_04336 and NCJNGA_04337 and NCJNGA_04338

91. Isocitrate transport periplasm
   Isocitrate [periplasm] -> Isocitrate [cytosol]
   Genes: NCJNGA_04336 and NCJNGA_04337 and NCJNGA_04338

92. L-isoleucine transport via ABC system (periplasm)
   ATP [cytosol] + H2O [cytosol] + L-Isoleucine [periplasm] -> ADP [cytosol] + H+ [cytosol] + L-Isoleucine [cytosol] + Phosphate [cytosol]
   Genes: (NCJNGA_01360 and NCJNGA_04176) or (NCJNGA_01543 and NCJNGA_02733 and NCJNGA_03677) or (NCJNGA_01543 and NCJNGA_02733 and NCJNGA_03677 and NCJNGA_03679) or (NCJNGA_01543 and NCJNGA_02951 and NCJNGA_03677 and NCJNGA_03679 and NCJNGA_04211) or (NCJNGA_01545 and NCJNGA_02448 and NCJNGA_03676 and NCJNGA_03677 and NCJNGA_04212) or (NCJNGA_02951 and NCJNGA_03676 and NCJNGA_03677 and NCJNGA_03678 and NCJNGA_03679) or (NCJNGA_02951 and NCJNGA_03676 and NCJNGA_03677 and NCJNGA_03679 and NCJNGA_04211) or (NCJNGA_02951 and NCJNGA_03676 and NCJNGA_03678 and NCJNGA_03679 and NCJNGA_04719)

93. Indole transport via proton symport, irreversible (periplasm)
   H+ [periplasm] + Indole [periplasm] -> H+ [cytosol] + Indole [cytosol]
   Genes: NCJNGA_04186 or (NCJNGA_03797 and NCJNGA_04186) or (NCJNGA_04186 and NCJNGA_04187) or (NCJNGA_03797 and NCJNGA_04186 and NCJNGA_04187)

94. Inosine transport out via proton antiport (perisplasm)
   H+ [periplasm] + Inosine [cytosol] -> H+ [cytosol] + Inosine [periplasm]
   Genes: NCJNGA_04319

95. Isethionate transport via ABC system (periplasm)
   ATP [cytosol] + H2O [cytosol] + Isethionic acid [periplasm] -> ADP [cytosol] + H+ [cytosol] + Isethionic acid [cytosol] + Phosphate [cytosol]
   Genes: NCJNGA_00495 or NCJNGA_00830 or (NCJNGA_00495 and NCJNGA_00519) or (NCJNGA_01324 and NCJNGA_02798) or (NCJNGA_01327 and NCJNGA_02803) or (NCJNGA_02798 and NCJNGA_02799) or (NCJNGA_00495 and NCJNGA_00519 and NCJNGA_00520) or (NCJNGA_00519 and NCJNGA_00520 and NCJNGA_00523) or (NCJNGA_00519 and NCJNGA_00520 and NCJNGA_00612) or (NCJNGA_01324 and NCJNGA_02798 and NCJNGA_02799) or (NCJNGA_02797 and NCJNGA_02798 and NCJNGA_02799)

96. KDO(2)-lipid IV A transport via ABC system (periplasm)
   ATP [cytosol] + H2O [cytosol] + KDO(2)-lipid IV(A) [cytosol] -> ADP [cytosol] + H+ [cytosol] + KDO(2)-lipid IV(A) [periplasm] + Phosphate [cytosol]
   Genes: NCJNGA_01567 or NCJNGA_02406

97. Lactose transport via proton aniport (periplasm)
   H+ [periplasm] + Lactose [cytosol] -> H+ [cytosol] + Lactose [periplasm]
   Genes: NCJNGA_00512 or NCJNGA_02145

98. L-cysteate transport via ABC system (periplasm)
   L-Cysteate [periplasm] + ATP [cytosol] + H2O [cytosol] -> L-Cysteate [cytosol] + ADP [cytosol] + H+ [cytosol] + Phosphate [cytosol]
   Genes: NCJNGA_00830 or (NCJNGA_01327 and NCJNGA_02803)

99. Maltohexaose transport via ABC system (periplasm)
   ATP [cytosol] + H2O [cytosol] + Maltohexaose [periplasm] -> ADP [cytosol] + H+ [cytosol] + Maltohexaose [cytosol] + Phosphate [cytosol]
   Genes: NCJNGA_01073

100. Methanol reversible transport via diffusion (periplasm)
   Methanol [periplasm] <-> Methanol [cytosol]
   Genes: none (spontaneous)

101. D-methionine transport via ABC system (periplasm)
   ATP [cytosol] + H2O [cytosol] + D-Methionine [periplasm] -> ADP [cytosol] + H+ [cytosol] + D-Methionine [cytosol] + Phosphate [cytosol]
   Genes: NCJNGA_00499 or NCJNGA_03084 or (NCJNGA_00492 and NCJNGA_00499) or (NCJNGA_00199 and NCJNGA_00200 and NCJNGA_00201)

102. Magnesium transport in via proton symport (periplasm)
   H+ [periplasm] + Magnesium [periplasm] -> H+ [cytosol] + Magnesium [cytosol]
   Genes: NCJNGA_00036

103. Manganese (Mn+2) transport in via proton symport (periplasm)
   H+ [periplasm] + Manganese [periplasm] -> H+ [cytosol] + Manganese [cytosol]
   Genes: NCJNGA_03703

104. Methanesulfonate transport via ABC system (periplasm)
   ATP [cytosol] + H2O [cytosol] + Methanesulfonate [periplasm] -> ADP [cytosol] + H+ [cytosol] + Methanesulfonate [cytosol] + Phosphate [cytosol]
   Genes: NCJNGA_00495 or NCJNGA_00830 or (NCJNGA_00495 and NCJNGA_00519) or (NCJNGA_01327 and NCJNGA_02803) or (NCJNGA_00495 and NCJNGA_00519 and NCJNGA_00520) or (NCJNGA_00519 and NCJNGA_00520 and NCJNGA_00523) or (NCJNGA_00519 and NCJNGA_00520 and NCJNGA_00612) or (NCJNGA_02797 and NCJNGA_02798 and NCJNGA_02799)

105. Passive diffusion
   M-Xylene [periplasm] <-> M-Xylene [cytosol]

106. Nickel transport out via antiport (periplasm)
   H+ [periplasm] + Potassium [periplasm] + Nickel [cytosol] -> H+ [cytosol] + Potassium [cytosol] + Nickel [periplasm]
   Genes: NCJNGA_00936 or (NCJNGA_00935 and NCJNGA_03110)

107. Nitrate transport via ABC system (periplasm), EC 3.6.3.26
   ATP [cytosol] + H2O [cytosol] + Nitrate [periplasm] -> ADP [cytosol] + H+ [cytosol] + Nitrate [cytosol] + Phosphate [cytosol]
   Genes: (NCJNGA_00829 and NCJNGA_02072) or (NCJNGA_02073 and NCJNGA_02074 and NCJNGA_05157) or (NCJNGA_02073 and NCJNGA_05157 and NCJNGA_05159) or (NCJNGA_02074 and NCJNGA_05157 and NCJNGA_05158) or (NCJNGA_05157 and NCJNGA_05158 and NCJNGA_05159) or (NCJNGA_02072 and NCJNGA_02073 and NCJNGA_02074 and NCJNGA_05157) or (NCJNGA_02072 and NCJNGA_02073 and NCJNGA_05157 and NCJNGA_05159) or (NCJNGA_02072 and NCJNGA_02074 and NCJNGA_05157 and NCJNGA_05158) or (NCJNGA_02072 and NCJNGA_05157 and NCJNGA_05158 and NCJNGA_05159)

108. Nitrate transport in via proton symport (periplasm)
   H+ [periplasm] + Nitrate [periplasm] -> H+ [cytosol] + Nitrate [cytosol]
   Genes: NCJNGA_05155

109. Oxalate:Formate antiporter (periplasm)
   Formate [cytosol] + Oxalate [periplasm] <-> Formate [periplasm] + Oxalate [cytosol]
   Genes: NCJNGA_04618

110. Phosphatidate transport via ABC system (n-C12:0, periplasm)
   ATP [cytosol] + H2O [cytosol] + 1,2-didodecanoyl-sn-glycerol 3-phosphate [cytosol] -> ADP [cytosol] + H+ [cytosol] + 1,2-didodecanoyl-sn-glycerol 3-phosphate [periplasm] + Phosphate [cytosol]
   Genes: NCJNGA_01567 or NCJNGA_02406

Subsystem: Transport, Inner Membrane